AGORA 1.03 Lactobacillus rhamnosus GG, ATCC 53103: Glycerophospholipid metabolism
Organism: Lactobacillus rhamnosus GG, ATCC 53103
116 reactions and 18 genes.

1. 14-methyl-hexa-decanoyl-ACP[acyl-carrier-protein] transferase (AIHPDCOATA)
   14-methyl-hexa-decanoyl-ACP + CoA <=> acyl carrier protein + fa12coa,Anteiso-C17:0 CoA Anteisoheptadecanoyl-CoA  (cytosol)
   Genes: 568703.33.peg.2129

2. 2-methylbutanoyl-CoA[acyl-carrier-protein] transferase (2MBCOATA)
   2-methylbutanoyl-CoA(4-) + acyl carrier protein <=> 2-methylbutanoyl-ACP,2-methylbutyryl-ACP + CoA  (cytosol)
   Genes: 568703.33.peg.2129

3. 12-methyl-tetra-decanoyl-ACP[acyl-carrier-protein] transferase (AIPDCOATA)
   12-methyl-tetra-decanoyl-ACP + CoA <=> acyl carrier protein + fa4coa,Anteiso-C15:0 CoA Anteisopentadecanoyl-CoA  (cytosol)
   Genes: 568703.33.peg.2129

4. 2-methylpropionyl-CoA[acyl-carrier-protein] transferase (IBCOATA)
   acyl carrier protein + isobutyryl-CoA(4-) <=> 2-methylpropionyl-ACP,isobutyryl-ACP + CoA  (cytosol)
   Genes: 568703.33.peg.2129

5. 14-methyl-pentadecanoyl-ACP[acyl-carrier-protein] transferase (IHDCOATA)
   14-methyl-pentadecanoyl-ACP + CoA <=> acyl carrier protein + fa6coa,Iso-C16:0 CoA Isohexadecanoyl-CoA  (cytosol)
   Genes: 568703.33.peg.2129

6. 15-methyl-hexa-decanoyl-ACP[acyl-carrier-protein] transferase (IHPDCOATA)
   15-methyl-hexa-decanoyl-ACP + CoA <=> acyl carrier protein + fa11coa, Iso-C17:0 CoA Isoheptadecanoyl-CoA  (cytosol)
   Genes: 568703.33.peg.2129

7. 13-methyl-tetra-decanoyl-ACP[acyl-carrier-protein] transferase (IPDCOATA)
   13-methyl-tetra-decanoyl-ACP + CoA <=> acyl carrier protein + fa3coa,Iso-C15:0 CoA Isopentadecanoyl-CoA  (cytosol)
   Genes: 568703.33.peg.2129

8. 12-methyl-tridecanoyl-ACP[acyl-carrier-protein] transferase (ITDCOATA)
   12-methyl-tridecanoyl-ACP + CoA <=> acyl carrier protein + fa1coa,Iso-C14:0 CoA Isotetradecanoyl-CoA  (cytosol)
   Genes: 568703.33.peg.2129

9. 3-methylbutanoyl-CoA[acyl-carrier-protein] transferase (IVCOATA)
   acyl carrier protein + Isovaleryl-CoA <=> 3-methylbutanoyl-ACP,isovaleryl-ACP + CoA  (cytosol)
   Genes: 568703.33.peg.2129

10. hexadecanoyl-ACP[acyl-carrier-protein] transferase (PMTCOATA)
   CoA + Palmitoyl-ACP (n-C16:0ACP) <=> acyl carrier protein + Palmitoyl-CoA (n-C16:0CoA)  (cytosol)
   Genes: 568703.33.peg.2129

11. stearyl-ACP[acyl-carrier-protein] transferase (STCOATA)
   CoA + Octadecanoyl-ACP (n-C18:0ACP) <=> acyl carrier protein + Stearoyl-CoA (n-C18:0CoA)  (cytosol)
   Genes: 568703.33.peg.2129

12. tetradecanoyl-ACP[acyl-carrier-protein] transferase (TDCOATA)
   CoA + Myristoyl-ACP (n-C14:0ACP) <=> acyl carrier protein + Tetradecanoyl-CoA (n-C14:0CoA)  (cytosol)
   Genes: 568703.33.peg.2129

13. myristoyl-1-acylglycerol-3-phosphate O-acyltransferase (ACOAAGPAT140)
   1-tetradecanoyl-sn-glycerol 3-phosphate + Tetradecanoyl-CoA (n-C14:0CoA) => CoA + 1,2-ditetradecanoyl-sn-glycerol 3-phosphate  (cytosol)
   Genes: 568703.33.peg.1633

14. CDP-diacylglycerol synthetase (n-C14:0) (DASYN140), EC 2.7.7.41
   CTP + H+ + 1,2-ditetradecanoyl-sn-glycerol 3-phosphate => CDP-1,2-ditetradecanoylglycerol + Diphosphate  (cytosol)
   Genes: 568703.33.peg.1622

15. Phosphatidylglycerol synthase (n-C14:0) (PGSA140)
   CDP-1,2-ditetradecanoylglycerol + Glycerol 3-phosphate => CMP + H+ + Phosphatidylglycerophosphate (ditetradecanoyl, n-C14:0)  (cytosol)
   Genes: 568703.33.peg.875

16. stearoyl-1-acylglycerol-3-phosphate O-acyltransferase (ACOAAGPAT180)
   1-octadecanoyl-sn-glycerol 3-phosphate + Stearoyl-CoA (n-C18:0CoA) => CoA + 1,2-dioctadecanoyl-sn-glycerol 3-phosphate  (cytosol)
   Genes: 568703.33.peg.1633

17. CDP-diacylglycerol synthetase (n-C18:0) (DASYN180), EC 2.7.7.41
   CTP + H+ + 1,2-dioctadecanoyl-sn-glycerol 3-phosphate => CDP-1,2-dioctadecanoylglycerol + Diphosphate  (cytosol)
   Genes: 568703.33.peg.1622

18. Phosphatidylglycerol synthase (n-C18:0) (PGSA180), EC 2.7.8.5
   CDP-1,2-dioctadecanoylglycerol + Glycerol 3-phosphate => CMP + H+ + Phosphatidylglycerophosphate (dioctadecanoyl, n-C18:0)  (cytosol)
   Genes: 568703.33.peg.875

19. phosphatidylglycerol phosphate phosphatase (n-C18:0) (PGPP180), EC 3.1.3.27
   H2O + Phosphatidylglycerophosphate (dioctadecanoyl, n-C18:0) => Phosphatidylglycerol (dioctadecanoyl, n-C18:0) + phosphate  (cytosol)

20. stearoyl-cardiolipin synthase (CLPNS180)
   2 Phosphatidylglycerol (dioctadecanoyl, n-C18:0) <=> cardiolipin (tetraoctadecanoyl, n-C18:0) + Glycerol  (cytosol)
   Genes: 568703.33.peg.1270 or 568703.33.peg.1468

21. myristoyl-cardiolipin synthase (CLPNS140)
   2 Phosphatidylglycerol (ditetradecanoyl, n-C14:0) <=> cardiolipin (tetratetradecanoyl, n-C14:0) + Glycerol  (cytosol)
   Genes: 568703.33.peg.1270 or 568703.33.peg.1468

22. palmitoyl-cardiolipin synthase (CLPNS160)
   2 Phosphatidylglycerol (dihexadecanoyl, n-C16:0) <=> cardiolipin (tetrahexadecanoyl, n-C16:0) + Glycerol  (cytosol)
   Genes: 568703.33.peg.1270 or 568703.33.peg.1468

23. anteisopentadecanoyl-cardiolipin synthase (CLPNSAI15)
   2 Phosphatidylglycerol (12-methyl-tetradecanoyl, anteiso-C15) <=> cardiolipin (12-methyl-tetradecanoyl, anteiso-C15) + Glycerol  (cytosol)
   Genes: 568703.33.peg.1270 or 568703.33.peg.1468

24. anteisoheptadecanoyl-cardiolipin synthase (CLPNSAI17)
   2 Phosphatidylglycerol (14-methyl-hexadecanoyl, anteiso-C17) <=> cardiolipin (14-methyl-hexadecanoyl, anteiso-C17) + Glycerol  (cytosol)
   Genes: 568703.33.peg.1270 or 568703.33.peg.1468

25. isotetradecanoyl-cardiolipin synthase (CLPNSI14)
   2 Phosphatidylglycerol (12-methyltridecanoyl, iso-C14) <=> cardiolipin (12-methyl-tridecanoyl, iso-C14) + Glycerol  (cytosol)
   Genes: 568703.33.peg.1270 or 568703.33.peg.1468

26. isopentadecanoyl-cardiolipin synthase (CLPNSI15)
   2 Phosphatidylglycerol (13-methyltetradecanoyl, iso-C15) <=> cardiolipin (13-methyl-tetradecanoyl, iso-C15) + Glycerol  (cytosol)
   Genes: 568703.33.peg.1270 or 568703.33.peg.1468

27. isohexadecanoyl-cardiolipin synthase (CLPNSI16)
   2 Phosphatidylglycerol (14-methylpentadecanoyl, iso-C16) <=> cardiolipin (14-methyl-pentadecanoyl, iso-C16) + Glycerol  (cytosol)
   Genes: 568703.33.peg.1270 or 568703.33.peg.1468

28. isoheptadecanoyl-cardiolipin synthase (CLPNSI17)
   2 Phosphatidylglycerol (15-methyl-hexadecanoyl, iso-C17) <=> cardiolipin (15-methyl-hexadecanoyl, iso-C17) + Glycerol  (cytosol)
   Genes: 568703.33.peg.1270 or 568703.33.peg.1468

29. Glycerol dehydrogenase (GLYCDx), EC 1.1.1.6
   Glycerol + NAD+ => glycerone + H+ + NADH  (cytosol)
   Genes: 568703.33.peg.2954

30. Glycerol Kinase (GLYK), EC 2.7.1.30
   ATP + Glycerol => ADP + Glycerol 3-phosphate + H+  (cytosol)
   Genes: 568703.33.peg.647 or 568703.33.peg.2667

31. glycerol-3-phosphate acyltransferase (C12:0) (G3PAT120), EC 2.3.1.15
   Dodecanoyl-ACP (n-C12:0ACP) + Glycerol 3-phosphate => 1-acyl-sn-glycerol 3-phosphate(2-) + acyl carrier protein  (cytosol)
   Genes: 568703.33.peg.1415 and 568703.33.peg.1663

32. 1-tetradecanoyl-sn-glycerol 3-phosphate O-acyltransferase (n-C12:0) (AGPAT120), EC 2.3.1.51
   1-acyl-sn-glycerol 3-phosphate(2-) + Dodecanoyl-ACP (n-C12:0ACP) => acyl carrier protein + 1,2-didodecanoyl-sn-glycerol 3-phosphate  (cytosol)
   Genes: 568703.33.peg.1633

33. CDP-diacylglycerol synthetase (n-C12:0) (DASYN120), EC 2.7.7.41
   CTP + H+ + 1,2-didodecanoyl-sn-glycerol 3-phosphate => CDP-1,2-didodecanoylglycerol + Diphosphate  (cytosol)
   Genes: 568703.33.peg.1622

34. Phosphatidylglycerol synthase (n-C12:0) (PGSA120), EC 2.7.8.5
   CDP-1,2-didodecanoylglycerol + Glycerol 3-phosphate => CMP + H+ + Phosphatidylglycerophosphate (didodecanoyl, n-C12:0)  (cytosol)
   Genes: 568703.33.peg.875

35. glycerol-3-phosphate acyltransferase (C14:0) (G3PAT140), EC 2.3.1.15
   Glycerol 3-phosphate + Myristoyl-ACP (n-C14:0ACP) => 1-tetradecanoyl-sn-glycerol 3-phosphate + acyl carrier protein  (cytosol)
   Genes: 568703.33.peg.1415 and 568703.33.peg.1663

36. 1-tetradecanoyl-sn-glycerol 3-phosphate O-acyltransferase (n-C14:0) (AGPAT140), EC 2.3.1.51
   1-tetradecanoyl-sn-glycerol 3-phosphate + Myristoyl-ACP (n-C14:0ACP) => acyl carrier protein + 1,2-ditetradecanoyl-sn-glycerol 3-phosphate  (cytosol)
   Genes: 568703.33.peg.1633

37. glycerol-3-phosphate acyltransferase (C14:1) (G3PAT141), EC 2.3.1.15
   Glycerol 3-phosphate + cis-tetradec-7-enoyl-[acyl-carrier protein] (n-C14:1) => 1-tetradec-7-enoyl-sn-glycerol 3-phosphate + acyl carrier protein  (cytosol)
   Genes: 568703.33.peg.1415 and 568703.33.peg.1663

38. 1-tetradec-7-enoyl-sn-glycerol 3-phosphate O-acyltransferase (n-C14:1) (AGPAT141), EC 2.3.1.51
   1-tetradec-7-enoyl-sn-glycerol 3-phosphate + cis-tetradec-7-enoyl-[acyl-carrier protein] (n-C14:1) => acyl carrier protein + 1,2-ditetradec-7-enoyl-sn-glycerol 3-phosphate  (cytosol)
   Genes: 568703.33.peg.1633

39. CDP-diacylglycerol synthetase (n-C14:1) (DASYN141), EC 2.7.7.41
   CTP + H+ + 1,2-ditetradec-7-enoyl-sn-glycerol 3-phosphate => CDP-1,2-ditetradec-7-enoylglycerol + Diphosphate  (cytosol)
   Genes: 568703.33.peg.1622

40. Phosphatidylglycerol synthase (n-C14:1) (PGSA141)
   CDP-1,2-ditetradec-7-enoylglycerol + Glycerol 3-phosphate => CMP + H+ + Phosphatidylglycerophosphate (ditetradec-7-enoyl, n-C14:1)  (cytosol)
   Genes: 568703.33.peg.875

41. glycerol-3-phosphate acyltransferase (C16:0) (G3PAT160), EC 2.3.1.15
   Glycerol 3-phosphate + Palmitoyl-ACP (n-C16:0ACP) => 1-hexadecanoyl-sn-glycerol 3-phosphate + acyl carrier protein  (cytosol)
   Genes: 568703.33.peg.1415 and 568703.33.peg.1663

42. palmitoyl-1-acylglycerol-3-phosphate O-acyltransferase (ACOAAGPAT160)
   1-hexadecanoyl-sn-glycerol 3-phosphate + Palmitoyl-CoA (n-C16:0CoA) => CoA + 1,2-dihexadecanoyl-sn-glycerol 3-phosphate  (cytosol)
   Genes: 568703.33.peg.1633

43. CDP-diacylglycerol synthetase (n-C16:0) (DASYN160), EC 2.7.7.41
   CTP + H+ + 1,2-dihexadecanoyl-sn-glycerol 3-phosphate => CDP-1,2-dihexadecanoylglycerol + Diphosphate  (cytosol)
   Genes: 568703.33.peg.1622

44. Phosphatidylglycerol synthase (n-C16:0) (PGSA160), EC 2.7.8.5
   CDP-1,2-dihexadecanoylglycerol + Glycerol 3-phosphate => CMP + H+ + Phosphatidylglycerophosphate (dihexadecanoyl, n-C16:0)  (cytosol)
   Genes: 568703.33.peg.875

45. 1-hexadecanoyl-sn-glycerol 3-phosphate O-acyltransferase (n-C16:0) (AGPAT160), EC 2.3.1.51
   1-hexadecanoyl-sn-glycerol 3-phosphate + Palmitoyl-ACP (n-C16:0ACP) => acyl carrier protein + 1,2-dihexadecanoyl-sn-glycerol 3-phosphate  (cytosol)
   Genes: 568703.33.peg.1633

46. glycerol-3-phosphate acyltransferase (C16:1) (G3PAT161), EC 2.3.1.15
   Glycerol 3-phosphate + cis-hexadec-9-enoyl-[acyl-carrier protein] (n-C16:1) => 1-hexadec-9-enoyl-sn-glycerol 3-phosphate + acyl carrier protein  (cytosol)
   Genes: 568703.33.peg.1415 and 568703.33.peg.1663

47. 1-hexadec-7-enoyl-sn-glycerol 3-phosphate O-acyltransferase (n-C16:1) (AGPAT161), EC 2.3.1.51
   1-hexadec-9-enoyl-sn-glycerol 3-phosphate + cis-hexadec-9-enoyl-[acyl-carrier protein] (n-C16:1) => acyl carrier protein + 1,2-dihexadec-9-enoyl-sn-glycerol 3-phosphate  (cytosol)
   Genes: 568703.33.peg.1633

48. CDP-diacylglycerol synthetase (n-C16:1) (DASYN161), EC 2.7.7.41
   CTP + H+ + 1,2-dihexadec-9-enoyl-sn-glycerol 3-phosphate => CDP-1,2-dihexadec-9-enoylglycerol + Diphosphate  (cytosol)
   Genes: 568703.33.peg.1622

49. Phosphatidylglycerol synthase (n-C16:1) (PGSA161), EC 2.7.8.5
   CDP-1,2-dihexadec-9-enoylglycerol + Glycerol 3-phosphate => CMP + H+ + Phosphatidylglycerophosphate (dihexadec-9-enoyl, n-C16:1)  (cytosol)
   Genes: 568703.33.peg.875

50. glycerol-3-phosphate acyltransferase (C18:0) (G3PAT180), EC 2.3.1.15
   Glycerol 3-phosphate + Octadecanoyl-ACP (n-C18:0ACP) => 1-octadecanoyl-sn-glycerol 3-phosphate + acyl carrier protein  (cytosol)
   Genes: 568703.33.peg.1415 and 568703.33.peg.1663

51. 1-octadecanoyl-sn-glycerol 3-phosphate O-acyltransferase (n-C18:0) (AGPAT180), EC 2.3.1.51
   1-octadecanoyl-sn-glycerol 3-phosphate + Octadecanoyl-ACP (n-C18:0ACP) => acyl carrier protein + 1,2-dioctadecanoyl-sn-glycerol 3-phosphate  (cytosol)
   Genes: 568703.33.peg.1633

52. Phosphatidate phosphatase (n-C18:0) (PAPA180)
   H2O + 1,2-dioctadecanoyl-sn-glycerol 3-phosphate => 1,2-Diacyl-sn-glycerol (dioctadecanoyl, n-C18:0) + phosphate  (cytosol)

53. diacylglycerol kinase (n-C18:0) (DAGK180)
   1,2-Diacyl-sn-glycerol (dioctadecanoyl, n-C18:0) + ATP => ADP + H+ + 1,2-dioctadecanoyl-sn-glycerol 3-phosphate  (cytosol)
   Genes: 568703.33.peg.1553

54. glycerol-3-phosphate acyltransferase (C18:1) (G3PAT181), EC 2.3.1.15
   Glycerol 3-phosphate + cis-octadec-11-enoyl-[acyl-carrier protein] (n-C18:1) => 1-octadec-11-enoyl-sn-glycerol 3-phosphate + acyl carrier protein  (cytosol)
   Genes: 568703.33.peg.1415 and 568703.33.peg.1663

55. 1-octadec-7-enoyl-sn-glycerol 3-phosphate O-acyltransferase (n-C18:1) (AGPAT181), EC 2.3.1.51
   1-octadec-11-enoyl-sn-glycerol 3-phosphate + cis-octadec-11-enoyl-[acyl-carrier protein] (n-C18:1) => acyl carrier protein + 1,2-dioctadec-11-enoyl-sn-glycerol 3-phosphate  (cytosol)
   Genes: 568703.33.peg.1633

56. CDP-diacylglycerol synthetase (n-C18:1) (DASYN181), EC 2.7.7.41
   CTP + H+ + 1,2-dioctadec-11-enoyl-sn-glycerol 3-phosphate => CDP-1,2-dioctadec-11-enoylglycerol + Diphosphate  (cytosol)
   Genes: 568703.33.peg.1622

57. Phosphatidylglycerol synthase (n-C18:1) (PGSA181), EC 2.7.8.5
   CDP-1,2-dioctadec-11-enoylglycerol + Glycerol 3-phosphate => CMP + H+ + Phosphatidylglycerophosphate (dioctadec-11-enoyl, n-C18:1)  (cytosol)
   Genes: 568703.33.peg.875

58. anteisopentadecanoyl-glycerol-3-phosphate O-acyltransferase (G3PATAI15)
   fa4coa,Anteiso-C15:0 CoA Anteisopentadecanoyl-CoA + Glycerol 3-phosphate + H+ => 1-anteisopentadecanoyl-sn-glycerol 3-phosphate (12-methyl-tetradecanoyl, anteiso-C15) + CoA  (cytosol)
   Genes: 568703.33.peg.1415 and 568703.33.peg.1663

59. anteisopentadecanoyl-1-acylglycerol-3-phosphate O-acyltransferase (ACOAAGPATAI15)
   1-anteisopentadecanoyl-sn-glycerol 3-phosphate (12-methyl-tetradecanoyl, anteiso-C15) + fa4coa,Anteiso-C15:0 CoA Anteisopentadecanoyl-CoA => CoA + H+ + 1,2-dianteisopentadecanoyl-sn-glycerol 3-phosphate (12-methyl-tetradecanoyl, anteiso-C15)  (cytosol)
   Genes: 568703.33.peg.1633

60. anteisopentadecanoyl-phosphatidate cytidylyltransferase (DASYNAI15)
   CTP + H+ + 1,2-dianteisopentadecanoyl-sn-glycerol 3-phosphate (12-methyl-tetradecanoyl, anteiso-C15) => CDP-1,2-dianteisopentadecanoylglycerol (12-methyl-tetradecanoyl, anteiso-C15) + Diphosphate  (cytosol)
   Genes: 568703.33.peg.1622

61. anteisopentadecanoyl-CDPdiacylglycerolsn-glycerol-3-phosphate 3-phosphatidyltransferase (PGSAAI15)
   CDP-1,2-dianteisopentadecanoylglycerol (12-methyl-tetradecanoyl, anteiso-C15) + Glycerol 3-phosphate => CMP + H+ + Phosphatidylglycerophosphate (12-methyl-tetradecanoyl, anteiso-C15)  (cytosol)
   Genes: 568703.33.peg.875

62. anteisoheptadecanoyl-glycerol-3-phosphate O-acyltransferase (G3PATAI17)
   fa12coa,Anteiso-C17:0 CoA Anteisoheptadecanoyl-CoA + Glycerol 3-phosphate => 1-anteisoheptadecanoyl-sn-glycerol 3-phosphate (14-methyl-hexadecanoyl, anteiso-C17) + CoA  (cytosol)
   Genes: 568703.33.peg.1415 and 568703.33.peg.1663

63. anteisoheptadecanoyl-1-acylglycerol-3-phosphate O-acyltransferase (ACOAAGPATAI17)
   1-anteisoheptadecanoyl-sn-glycerol 3-phosphate (14-methyl-hexadecanoyl, anteiso-C17) + fa12coa,Anteiso-C17:0 CoA Anteisoheptadecanoyl-CoA => CoA + 1,2-dianteisoheptadecanoyl-sn-glycerol 3-phosphate (14-methyl-hexadecanoyl, anteiso-C17)  (cytosol)
   Genes: 568703.33.peg.1633

64. anteisoheptadecanoyl-phosphatidate cytidylyltransferase (DASYNAI17)
   CTP + H+ + 1,2-dianteisoheptadecanoyl-sn-glycerol 3-phosphate (14-methyl-hexadecanoyl, anteiso-C17) => CDP-1,2-dianteisoheptadecanoylglycerol (14-methyl-hexadecanoyl, anteiso-C17) + Diphosphate  (cytosol)
   Genes: 568703.33.peg.1622

65. anteisoheptadecanoyl-CDPdiacylglycerolsn-glycerol-3-phosphate 3-phosphatidyltransferase (PGSAAI17)
   CDP-1,2-dianteisoheptadecanoylglycerol (14-methyl-hexadecanoyl, anteiso-C17) + Glycerol 3-phosphate => CMP + H+ + Phosphatidylglycerophosphate (14-methyl-hexadecanoyl, anteiso-C17)  (cytosol)
   Genes: 568703.33.peg.875

66. anteisoheptadecanoyl-Phosphatidylglycerophosphate phosphohydrolase (PGPPAI17)
   H2O + Phosphatidylglycerophosphate (14-methyl-hexadecanoyl, anteiso-C17) => Phosphatidylglycerol (14-methyl-hexadecanoyl, anteiso-C17) + phosphate  (cytosol)

67. anteisoheptadecanoyl-CDPdiacylglycerol-serine O-phosphatidyltransferase (PSSAAI17)
   CDP-1,2-dianteisoheptadecanoylglycerol (14-methyl-hexadecanoyl, anteiso-C17) + L-serine => CMP + H+ + Phosphatidylserine (14-methyl-hexadecanoyl, anteiso-C17)  (cytosol)

68. anteisoheptadecanoyl-phosphatidylserine decarboxylase (PSDAI17)
   H+ + Phosphatidylserine (14-methyl-hexadecanoyl, anteiso-C17) => CO2 + Phosphatidylethanolamine (14-methyl-hexadecanoyl, anteiso-C17)  (cytosol)

69. anteisoheptadecanoyl-phosphatidic acid phosphatase (PAAI17P)
   H2O + 1,2-dianteisoheptadecanoyl-sn-glycerol 3-phosphate (14-methyl-hexadecanoyl, anteiso-C17) => 1,2-Dianteisoheptadecanoyl-sn-glycerol + phosphate  (cytosol)

70. anteisoheptadecanoyl-UDP-glucosyltransferase (monoglucosyl) (AIHDUDPMG)
   1,2-Dianteisoheptadecanoyl-sn-glycerol + UDPglucose <=> H+ + Monoglucosyl-1,2 dianteisoheptadecanoylglycerol + UDP  (cytosol)

71. anteisoheptadecanoyl-UDP-glucosyltransferase (diglucosyl) (AIHDUPDG)
   Monoglucosyl-1,2 dianteisoheptadecanoylglycerol + UDPglucose <=> Diglucosyl-1,2 dianteisoheptadecanoylglycerol + H+ + UDP  (cytosol)

72. anteisoheptadecanoyl-Diacylglycerol kinase (IAHDGK)
   1,2-Dianteisoheptadecanoyl-sn-glycerol + ATP => ADP + H+ + 1,2-dianteisoheptadecanoyl-sn-glycerol 3-phosphate (14-methyl-hexadecanoyl, anteiso-C17)  (cytosol)
   Genes: 568703.33.peg.1553

73. isotetradecanoyl-glycerol-3-phosphate O-acyltransferase (G3PATI14)
   Glycerol 3-phosphate + H+ + fa1coa,Iso-C14:0 CoA Isotetradecanoyl-CoA => 1-isotetradecanoyl-sn-glycerol 3-phosphate (12-methyl-tridecanoyl, iso-C14) + CoA  (cytosol)
   Genes: 568703.33.peg.1415 and 568703.33.peg.1663

74. isotetradecanoyl-1-acylglycerol-3-phosphate O-acyltransferase (ACOAAGPATI14)
   1-isotetradecanoyl-sn-glycerol 3-phosphate (12-methyl-tridecanoyl, iso-C14) + fa1coa,Iso-C14:0 CoA Isotetradecanoyl-CoA => CoA + H+ + 1,2-diisotetradecanoyl-sn-glycerol 3-phosphate (12-methyl-tridecanoyl, iso-C14)  (cytosol)
   Genes: 568703.33.peg.1633

75. isotetradecanoyl-phosphatidate cytidylyltransferase (DASYNI14)
   CTP + H+ + 1,2-diisotetradecanoyl-sn-glycerol 3-phosphate (12-methyl-tridecanoyl, iso-C14) => CDP-1,2-diisotetradecanoylglycerol (12-methyl-tridecanoyl, iso-C14) + Diphosphate  (cytosol)
   Genes: 568703.33.peg.1622

76. isotetradecanoyl-CDPdiacylglycerolsn-glycerol-3-phosphate 3-phosphatidyltransferase (PGSAI14)
   CDP-1,2-diisotetradecanoylglycerol (12-methyl-tridecanoyl, iso-C14) + Glycerol 3-phosphate => CMP + H+ + Phosphatidylglycerophosphate (12-methyltridecanoyl, iso-C14)  (cytosol)
   Genes: 568703.33.peg.875

77. isopentadecanoyl-glycerol-3-phosphate O-acyltransferase (G3PATI15)
   Glycerol 3-phosphate + H+ + fa3coa,Iso-C15:0 CoA Isopentadecanoyl-CoA => 1-isopentadecanoyl-sn-glycerol 3-phosphate (13-methyl-tetradecanoyl, iso-C15) + CoA  (cytosol)
   Genes: 568703.33.peg.1415 and 568703.33.peg.1663

78. isopentadecanoyl-1-acylglycerol-3-phosphate O-acyltransferase (ACOAAGPATI15)
   1-isopentadecanoyl-sn-glycerol 3-phosphate (13-methyl-tetradecanoyl, iso-C15) + fa3coa,Iso-C15:0 CoA Isopentadecanoyl-CoA => CoA + H+ + 1,2-diisopentadecanoyl-sn-glycerol 3-phosphate (13-methyl-tetradecanoyl, iso-C15)  (cytosol)
   Genes: 568703.33.peg.1633

79. isopentadecanoyl-phosphatidate cytidylyltransferase (DASYNI15)
   CTP + H+ + 1,2-diisopentadecanoyl-sn-glycerol 3-phosphate (13-methyl-tetradecanoyl, iso-C15) => CDP-1,2-diisopentadecanoylglycerol (13-methyl-tetradecanoyl, iso-C15) + Diphosphate  (cytosol)
   Genes: 568703.33.peg.1622

80. isopentadecanoyl-CDPdiacylglycerolsn-glycerol-3-phosphate 3-phosphatidyltransferase (PGSAI15)
   CDP-1,2-diisopentadecanoylglycerol (13-methyl-tetradecanoyl, iso-C15) + Glycerol 3-phosphate => CMP + H+ + Phosphatidylglycerophosphate (13-methyltetradecanoyl, iso-C15)  (cytosol)
   Genes: 568703.33.peg.875

81. isohexadecanoyl-glycerol-3-phosphate O-acyltransferase (G3PATI16)
   Glycerol 3-phosphate + H+ + fa6coa,Iso-C16:0 CoA Isohexadecanoyl-CoA => 1-isohexadecanoyl-sn-glycerol 3-phosphate (14-methyl-pentadecanoyl, iso-C16) + CoA  (cytosol)
   Genes: 568703.33.peg.1415 and 568703.33.peg.1663

82. isohexadecanoyl-1-acylglycerol-3-phosphate O-acyltransferase (ACOAAGPATI16)
   1-isohexadecanoyl-sn-glycerol 3-phosphate (14-methyl-pentadecanoyl, iso-C16) + fa6coa,Iso-C16:0 CoA Isohexadecanoyl-CoA => CoA + H+ + 1,2-diisohexadecanoyl-sn-glycerol 3-phosphate (14-methyl-pentadecanoyl, iso-C16)  (cytosol)
   Genes: 568703.33.peg.1633

83. isohexadecanoyl-phosphatidate cytidylyltransferase (DASYNI16)
   CTP + H+ + 1,2-diisohexadecanoyl-sn-glycerol 3-phosphate (14-methyl-pentadecanoyl, iso-C16) => CDP-1,2-diisohexadecanoylglycerol (14-methyl-pentadecanoyl, iso-C16) + Diphosphate  (cytosol)
   Genes: 568703.33.peg.1622

84. isohexadecanoyl-CDPdiacylglycerolsn-glycerol-3-phosphate 3-phosphatidyltransferase (PGSAI16)
   CDP-1,2-diisohexadecanoylglycerol (14-methyl-pentadecanoyl, iso-C16) + Glycerol 3-phosphate => CMP + H+ + Phosphatidylglycerophosphate (14-methylpentadecanoyl, iso-C16)  (cytosol)
   Genes: 568703.33.peg.875

85. isoheptadecanoyl-glycerol-3-phosphate O-acyltransferase (G3PATI17)
   Glycerol 3-phosphate + fa11coa, Iso-C17:0 CoA Isoheptadecanoyl-CoA => 1-isoheptadecanoyl-sn-glycerol 3-phosphate (15-methyl-hexadecanoyl, iso-C17) + CoA  (cytosol)
   Genes: 568703.33.peg.1415 and 568703.33.peg.1663

86. isoheptadecanoyl-1-acylglycerol-3-phosphate O-acyltransferase (ACOAAGPATI17)
   1-isoheptadecanoyl-sn-glycerol 3-phosphate (15-methyl-hexadecanoyl, iso-C17) + fa11coa, Iso-C17:0 CoA Isoheptadecanoyl-CoA => CoA + 1,2-diisoheptadecanoyl-sn-glycerol 3-phosphate (15-methyl-hexadecanoyl, iso-C17)  (cytosol)
   Genes: 568703.33.peg.1633

87. isoheptadecanoyl-phosphatidate cytidylyltransferase (DASYNI17)
   CTP + H+ + 1,2-diisoheptadecanoyl-sn-glycerol 3-phosphate (15-methyl-hexadecanoyl, iso-C17) => CDP-1,2-diisoheptadecanoylglycerol (15-methyl-hexadecanoyl, iso-C17) + Diphosphate  (cytosol)
   Genes: 568703.33.peg.1622

88. isoheptadecanoyl-CDPdiacylglycerolsn-glycerol-3-phosphate 3-phosphatidyltransferase (PGSAI17)
   CDP-1,2-diisoheptadecanoylglycerol (15-methyl-hexadecanoyl, iso-C17) + Glycerol 3-phosphate => CMP + H+ + Phosphatidylglycerophosphate (15-methyl-hexadecanoyl, iso-C17)  (cytosol)
   Genes: 568703.33.peg.875

89. isoheptadecanoyl-Phosphatidylglycerophosphate phosphohydrolase (PGPPI17)
   H2O + Phosphatidylglycerophosphate (15-methyl-hexadecanoyl, iso-C17) => Phosphatidylglycerol (15-methyl-hexadecanoyl, iso-C17) + phosphate  (cytosol)

90. isoheptadecanoyl-CDPdiacylglycerol-serine O-phosphatidyltransferase (PSSAI17)
   CDP-1,2-diisoheptadecanoylglycerol (15-methyl-hexadecanoyl, iso-C17) + L-serine => CMP + H+ + Phosphatidylserine (15-methyl-hexadecanoyl, iso-C17)  (cytosol)

91. isoheptadecanoyl-phosphatidylserine decarboxylase (PSDI17)
   H+ + Phosphatidylserine (15-methyl-hexadecanoyl, iso-C17) => CO2 + Phosphatidylethanolamine (15-methyl-hexadecanoyl, iso-C17)  (cytosol)

92. isoheptadecanoyl-phosphatidic acid phosphatase (PAI17P)
   H2O + 1,2-diisoheptadecanoyl-sn-glycerol 3-phosphate (15-methyl-hexadecanoyl, iso-C17) => 1,2-Diisoheptadecanoyl-sn-glycerol + phosphate  (cytosol)

93. isoheptadecanoyl-Diacylglycerol kinase (IHDGK)
   1,2-Diisoheptadecanoyl-sn-glycerol + ATP => ADP + H+ + 1,2-diisoheptadecanoyl-sn-glycerol 3-phosphate (15-methyl-hexadecanoyl, iso-C17)  (cytosol)
   Genes: 568703.33.peg.1553

94. glycerol-3-phosphate cytidylyltransferase (G3PCT), EC 2.7.7.39
   CTP + Glycerol 3-phosphate + H+ => CDPglycerol + Diphosphate  (cytosol)

95. Glycerol-3-Phosphate Dehydrogenase (NAD) (G3PD1), EC 1.1.1.8, 1.1.1.94
   Glycerol 3-phosphate + NAD+ <=> Dihydroxyacetone phosphate + H+ + NADH  (cytosol)
   Genes: 568703.33.peg.909

96. glycerol-3-phosphate dehydrogenase (NADP) (G3PD2), EC 1.1.1.94
   Glycerol 3-phosphate + NADP+ <=> Dihydroxyacetone phosphate + H+ + NADPH  (cytosol)
   Genes: 568703.33.peg.909

97. glycerol 3 phosphate dehydrogenase FAD (G3PD8)
   FAD + Glycerol 3-phosphate <=> Dihydroxyacetone phosphate + FADH2  (cytosol)
   Genes: 568703.33.peg.646

98. glycerol-3-phosphate dehydrogenase (ubiquinone-8) (G3PD5)
   Glycerol 3-phosphate + Ubiquinone-8 => Dihydroxyacetone phosphate + Ubiquinol-8  (cytosol)
   Genes: 568703.33.peg.646

99. glycerol-3-phosphate dehydrogenase (menaquinone-8) (G3PD6)
   Glycerol 3-phosphate + Menaquinone 8 => Dihydroxyacetone phosphate + Menaquinol 8  (cytosol)
   Genes: 568703.33.peg.646

100. glycerol-3-phosphate dehydrogenase (demethylmenaquinone-8) (G3PD7), EC 1.1.99.5
   2-Demethylmenaquinone 8 + Glycerol 3-phosphate => 2-Demethylmenaquinol 8 + Dihydroxyacetone phosphate  (cytosol)
   Genes: 568703.33.peg.646

101. Phosphatidylserine syntase (n-C18:0) (PSSA180), EC 2.7.8.8
   CDP-1,2-dioctadecanoylglycerol + L-serine => CMP + H+ + phosphatidylserine (dioctadecanoyl, n-C18:0)  (cytosol)

102. Phosphatidylserine decarboxylase (n-C18:0) (PSD180), EC 4.1.1.65
   H+ + phosphatidylserine (dioctadecanoyl, n-C18:0) => CO2 + phosphatidylethanolamine (dioctadecanoyl, n-C18:0)  (cytosol)

103. apolipoprotein N acyl transferase (APAT)
   Acetyl-CoA + H2O + 2,3,4,5-Tetrahydrodipicolinate <=> N Acetyl L 2 amino 6 oxopimelate + CoA  (cytosol)
   Genes: 568703.33.peg.115

104. diacylglycerol kinase (n-C12:0) (DAGK120)
   1,2-Diacyl-sn-glycerol (didodecanoyl, n-C12:0) + ATP => ADP + H+ + 1,2-didodecanoyl-sn-glycerol 3-phosphate  (cytosol)
   Genes: 568703.33.peg.1553

105. diacylglycerol kinase (n-C14:0) (DAGK140)
   1,2-Diacyl-sn-glycerol (ditetradecanoyl, n-C14:0) + ATP => ADP + H+ + 1,2-ditetradecanoyl-sn-glycerol 3-phosphate  (cytosol)
   Genes: 568703.33.peg.1553

106. diacylglycerol kinase (n-C14:1) (DAGK141)
   1,2-Diacyl-sn-glycerol (ditetradec-7-enoyl, n-C14:1) + ATP => ADP + H+ + 1,2-ditetradec-7-enoyl-sn-glycerol 3-phosphate  (cytosol)
   Genes: 568703.33.peg.1553

107. diacylglycerol kinase (n-C16:0) (DAGK160), EC 2.7.1.107
   1,2-Diacyl-sn-glycerol (dihexadecanoyl, n-C16:0) + ATP => ADP + H+ + 1,2-dihexadecanoyl-sn-glycerol 3-phosphate  (cytosol)
   Genes: 568703.33.peg.1553

108. diacylglycerol kinase (n-C16:1) (DAGK161)
   1,2-Diacyl-sn-glycerol (dihexadec-9-enoyl, n-C16:1) + ATP => ADP + H+ + 1,2-dihexadec-9-enoyl-sn-glycerol 3-phosphate  (cytosol)
   Genes: 568703.33.peg.1553

109. diacylglycerol kinase (n-C18:1) (DAGK181)
   1,2-Diacyl-sn-glycerol (dioctadec-11-enoyl, n-C18:1) + ATP => ADP + H+ + 1,2-dioctadec-11-enoyl-sn-glycerol 3-phosphate  (cytosol)
   Genes: 568703.33.peg.1553

110. Glycerophosphodiester Phosphodiesterase (Glycerophosphocholine) (GPDDA1), EC 3.1.4.2, 3.1.4.46
   sn-Glycero-3-phosphocholine + H2O => Choline + Glycerol 3-phosphate + H+  (cytosol)
   Genes: 568703.33.peg.2786 or 568703.33.peg.806 or 568703.33.peg.1799

111. Glycerophosphodiester phosphodiesterase (Glycerophosphoethanolamine) (GPDDA2), EC 3.1.4.2, 3.1.4.46
   sn-Glycero-3-phosphoethanolamine + H2O => Ethanolamine + Glycerol 3-phosphate + H+  (cytosol)
   Genes: 568703.33.peg.2786 or 568703.33.peg.806 or 568703.33.peg.1799

112. Glycerophosphodiester phosphodiesterase (Glycerophosphoglycerol) (GPDDA4), EC 3.1.4.46
   Glycerophosphoglycerol + H2O => Glycerol 3-phosphate + Glycerol + H+  (cytosol)
   Genes: 568703.33.peg.2786 or 568703.33.peg.806 or 568703.33.peg.1799

113. anteisopentadecanoyl-Diacylglycerol kinase (IAPDGK)
   1,2-Dianteisopentadecanoyl-sn-glycerol + ATP => ADP + H+ + 1,2-dianteisopentadecanoyl-sn-glycerol 3-phosphate (12-methyl-tetradecanoyl, anteiso-C15)  (cytosol)
   Genes: 568703.33.peg.1553

114. isohexadecanoyl-Diacylglycerol kinase (IHXDGK)
   1,2-Diisohexadecanoyl-sn-glycerol + ATP => ADP + H+ + 1,2-diisohexadecanoyl-sn-glycerol 3-phosphate (14-methyl-pentadecanoyl, iso-C16)  (cytosol)
   Genes: 568703.33.peg.1553

115. isopentadecanoyl-Diacylglycerol kinase (IPDGK)
   1,2-Diisopentadecanoyl-sn-glycerol + ATP => ADP + H+ + 1,2-diisopentadecanoyl-sn-glycerol 3-phosphate (13-methyl-tetradecanoyl, iso-C15)  (cytosol)
   Genes: 568703.33.peg.1553

116. isotetradecanoyl-Diacylglycerol kinase (ITDGK)
   1,2-Diisotetradecanoyl-sn-glycerol + ATP => ADP + H+ + 1,2-diisotetradecanoyl-sn-glycerol 3-phosphate (12-methyl-tridecanoyl, iso-C14)  (cytosol)
   Genes: 568703.33.peg.1553